One subsystem of Model Exported from COBRA Toolbox (hongzhonglu/yeast_GEM_multi_omics_analysis), a genome-scale metabolic model of Saccharomyces cerevisiae S288C: 12 reactions and 20 genes.

- (R)-lactate + 2 ferricytochrome c -> 2 ferrocytochrome c + pyruvate in the cytoplasm. (R)-lactate:ferricytochrome-c 2-oxidoreductase, encoded by (DLD1 [YDL174C] and CYC7 [YEL039C]) or (DLD1 [YDL174C] and CYC1 [YJR048W]) or (CYC7 [YEL039C] and DLD3 [YEL071W]) or (DLD3 [YEL071W] and CYC1 [YJR048W]). MetaNetX ID curated (PR #220)
- ATP + bicarbonate + pyruvate -> ADP + H+ + oxaloacetate + phosphate in the cytoplasm. pyruvate carboxylase, encoded by PYC2 [YBR218C] or PYC1 [YGL062W].
- acetate + ATP + CoA -> acetyl-CoA + AMP + diphosphate in the cytoplasm. acetyl-CoA synthetase, encoded by ACS1 [YAL054C] or ACS2 [YLR153C].
- acetate + ATP + CoA -> acetyl-CoA + AMP + diphosphate in the cytoplasm. acetyl-CoA synthetase nuclear, encoded by ACS2 [YLR153C].
- 2-oxoglutarate + acetyl-CoA + H2O -> CoA + H+ + homocitrate in the cytoplasm. homocitrate synthase, encoded by LYS21 [YDL131W] or LYS20 [YDL182W]. MetaNetX ID curated (PR #220)
- acetaldehyde + H2O + NADP(+) -> acetate + 2 H+ + NADPH in the cytoplasm. aldehyde dehydrogenase (acetylaldehyde, NADP), encoded by ALD5 [YER073W] or ALD4 [YOR374W].
- (S)-malate + NADP(+) -> CO2 + NADPH + pyruvate in the cytoplasm. malic enzyme (NADP), encoded by MAE1 [YKL029C].
- pyruvate + 2-hydroxyglutarate -> (R)-lactate + 2-oxoglutarate in the cytoplasm. (R)-2-hydroxyglutarate:pyruvate oxidoreductase, encoded by DLD2 [YDL178W] or DLD3 [YEL071W].
- 2-oxoglutarate + acetyl-CoA + H2O -> CoA + H+ + homocitrate in the cytoplasm. homocitrate synthase, encoded by LYS21 [YDL131W] or LYS20 [YDL182W]. MetaNetX ID curated (PR #220)
- (R)-lactate + H+ <-> H2O + methylglyoxal in the cytoplasm. (R)-lactate hydro-lyase, encoded by HSP31 [YDR533C] or SNO4 [YMR322C] or HSP33 [YOR391C] or HSP32 [YPL280W]. added after new annotation (PR #142)
- H+ + methylglyoxal + NADPH -> (S)-lactaldehyde + NADP(+) in the cytoplasm. L-lactaldehyde:NADP+ 1-oxidoreductase, encoded by GRE3 [YHR104W] or GRE2 [YOL151W].
- (S)-lactaldehyde + H2O + NAD -> (S)-lactate + 2 H+ + NADH in the cytoplasm. lactaldehyde dehydrogenase, encoded by GRE2 [YOL151W].

Genes: DLD1, CYC7, CYC1, DLD3, ACS1, ACS2, ALD5, ALD4, LYS21, LYS20, GRE3, GRE2, MAE1, PYC2, PYC1, HSP31, SNO4, HSP33, HSP32, DLD2

Subsystem: Pyruvate metabolism